A KEGG organism pathway
Organism: Dolichospermum sp. DET69 (Prokaryotes > Bacteria > Cyanobacteriota > Dolichospermum)
The steps and any description are KEGG's general ones. This genome's genes are matched to them by orthology.
Only part of this genome's gene assignments is listed here.

Reactions:
- Taurine => 5-L-Glutamyl-taurine. (5-L-Glutamyl)-peptide + Taurine <=> Peptide + 5-L-Glutamyl-taurine (R01687, EC 2.3.2.2). Catalysed by gamma-glutamyltranspeptidase / glutathione hydrolase: ggt (EZY12_17070).
- L-Alanine <=> Pyruvate. L-Alanine + NAD+ + H2O <=> Pyruvate + Ammonia + NADH + H+ (R00396, EC 1.4.1.1). Catalysed by alanine dehydrogenase: ald (EZY12_01875).

The pathway described above: Taurine and hypotaurine metabolism - Dolichospermum sp. DET69
KEGG pathway dot00430
Class: Metabolism > Metabolism of other amino acids
